Path2Models BMID000000141509: Carbon fixation in photosynthetic organisms
Organism: Clostridium thermocellum (strain ATCC 27405 / DSM 1237)
21 reactions and 33 genes.
The model assigns no subsystems; reactions are grouped by the KEGG pathway of their KEGG reaction, so a group may be only a fragment of its pathway. Arrows are two-way because the pipeline did not curate directions.

- D-fructofuranose 1,6-bisphosphate(4-) <-> D-glyceraldehyde 3-phosphate + glycerone phosphate in the intracellular. D-fructose-1,6-bisphosphate D-glyceraldehyde-3-phosphate-lyase (glycerone-phosphate-forming) (EC 4.1.2.13), encoded by fba [Cthe_0349] or MetaCyc_GIW8_365_MONOMER.
- H(+) + NADH(2-) + 3-phosphonato-D-glyceroyl phosphate(4-) <-> D-glyceraldehyde 3-phosphate + NAD(+) + phosphate in the intracellular. D-glyceraldehyde-3-phosphate:NAD+ oxidoreductase (phosphorylating) (EC 1.2.1.12, 1.2.1.13, 1.2.1.59), encoded by gap [Cthe_0137] or MetaCyc_GIW8_139_MONOMER.
- glycerone phosphate <-> D-glyceraldehyde 3-phosphate in the intracellular. D-glyceraldehyde-3-phosphate aldose-ketose-isomerase (EC 5.3.1.1), encoded by tpiA [Cthe_0139] or MetaCyc_GIW8_141_MONOMER.
- sedoheptulose 7-phosphate(2-) + D-glyceraldehyde 3-phosphate <-> D-xylulose 5-phosphate(2-) + D-ribose 5-phosphate in the intracellular. Sedoheptulose-7-phosphate:D-glyceraldehyde-3-phosphate glycolaldehyde transferase (EC 2.2.1.1), encoded by CTHE_RS12725 [Cthe_2443] or CTHE_RS12730 [Cthe_2444] or CTHE_RS14125 [Cthe_2704] or CTHE_RS14130 [Cthe_2705] or MetaCyc_GIW8_2521_MONOMER or MetaCyc_GIW8_2522_MONOMER or MetaCyc_GIW8_2802_MONOMER or MetaCyc_GIW8_2803_MONOMER.
- D-ribulose 5-phosphate(2-) <-> D-ribose 5-phosphate in the intracellular. D-ribose-5-phosphate aldose-ketose-isomerase (EC 5.3.1.20, 5.3.1.6), encoded by rpiB [Cthe_2597] or MetaCyc_GIW8_2688_MONOMER.
- D-xylulose 5-phosphate(2-) <-> D-ribulose 5-phosphate(2-) in the intracellular. D-Ribulose-5-phosphate 3-epimerase (EC 5.1.3.1), encoded by rpe [Cthe_0576] or MetaCyc_GIW8_594_MONOMER.
- H(+) + D-ribulose 1,5-bisphosphate(4-) + ADP <-> D-ribulose 5-phosphate(2-) + ATP in the intracellular. ATP:D-ribulose-5-phosphate 1-phosphotransferase (EC 2.7.1.19), encoded by MetaCyc_GIW8_348_MONOMER.
- D-xylulose 5-phosphate(2-) + D-erythrose 4-phosphate(2-) <-> D-glyceraldehyde 3-phosphate + beta-D-fructofuranose 6-phosphate(2-) in the intracellular. D-Fructose 6-phosphate:D-glyceraldehyde-3-phosphate glycolaldehyde transferase (EC 2.2.1.1), encoded by CTHE_RS12725 [Cthe_2443] or CTHE_RS12730 [Cthe_2444] or CTHE_RS14125 [Cthe_2704] or CTHE_RS14130 [Cthe_2705] or MetaCyc_GIW8_2521_MONOMER or MetaCyc_GIW8_2522_MONOMER or MetaCyc_GIW8_2802_MONOMER or MetaCyc_GIW8_2803_MONOMER.
- H(+) + 3-phosphonato-D-glyceroyl phosphate(4-) + NADPH <-> NADP(+) + D-glyceraldehyde 3-phosphate + phosphate in the intracellular. D-glyceraldehyde-3-phosphate:NADP+ oxidoreductase (phosphorylating) (EC 1.2.1.13, 1.2.1.59), encoded by gap [Cthe_0137].
- H2O + acetyl phosphate(2-) + D-glyceraldehyde 3-phosphate <-> D-xylulose 5-phosphate(2-) + phosphate in the intracellular. D-Xylulose 5-phosphate D-glyceraldehyde-3-phosphate-lyase (adding phosphate; acetyl-phosphate-forming) (EC 4.1.2.22, 4.1.2.9), no gene assigned.
- CO(2) + pyruvate + NADPH <-> NADP(+) + (S)-malate in the intracellular. (S)-Malate:NADP+ oxidoreductase(oxaloacetate-decarboxylating) (EC 1.1.1.38, 1.1.1.39, 1.1.1.40, 4.1.1.3), encoded by MetaCyc_GIW8_360_MONOMER.
- NAD(+) + (S)-malate <-> NADH(2-) + CO(2) + pyruvate in the intracellular. (S)-malate:NAD+ oxidoreductase (decarboxylating) (EC 1.1.1.38, 1.1.1.39, 1.1.1.40, 4.1.1.3), encoded by CTHE_RS01800 [Cthe_0344] or MetaCyc_GIW8_360_MONOMER.
- CO(2) + ADP + phosphoenolpyruvate <-> ATP + oxaloacetate in the intracellular. ATP:oxaloacetate carboxy-lyase (transphosphorylating;phosphoenolpyruvate-forming) (EC 4.1.1.49), encoded by CTHE_RS14985 [Cthe_2874].
- oxaloacetate + L-glutamate <-> 2-oxoglutarate + L-aspartate(1-) in the intracellular. L-Aspartate:2-oxoglutarate aminotransferase (EC 2.6.1.1), encoded by CTHE_RS03005 [Cthe_0580] or CTHE_RS03920 [Cthe_0755] or MetaCyc_GIW8_598_MONOMER or MetaCyc_GIW8_784_MONOMER.
- pyruvate + L-glutamate <-> 2-oxoglutarate + L-alanine zwitterion in the intracellular. L-Alanine:2-oxoglutarate aminotransferase (EC 2.6.1.2), encoded by CTHE_RS03005 [Cthe_0580] or CTHE_RS03920 [Cthe_0755].
- H(+) + oxaloacetate + phosphate <-> CO(2) + H2O + phosphoenolpyruvate in the intracellular. phosphate:oxaloacetate carboxy-lyase (adding phosphate;phosphoenolpyruvate-forming) (EC 4.1.1.31), encoded by CTHE_RS14985 [Cthe_2874].
- pyruvate + ATP + phosphate <-> H(+) + diphosphate(3-) + AMP + phosphoenolpyruvate in the intracellular. ATP:pyruvate,phosphate phosphotransferase (EC 2.7.9.1), encoded by ppdK [Cthe_1308] or MetaCyc_GIW8_1360_MONOMER.
- H(+) + NADH(2-) + oxaloacetate <-> NAD(+) + (S)-malate in the intracellular. (S)-malate:NAD+ oxidoreductase (EC 1.1.1.299, 1.1.1.37, 1.1.1.38), encoded by MetaCyc_GIW8_361_MONOMER.
- H2O + D-fructofuranose 1,6-bisphosphate(4-) <-> beta-D-fructofuranose 6-phosphate(2-) + phosphate in the intracellular. D-Fructose-1,6-bisphosphate 1-phosphohydrolase (EC 3.1.3.11), encoded by CTHE_RS01815 [Cthe_0347] or pfkA [Cthe_1261].
- D-erythrose 4-phosphate(2-) + glycerone phosphate <-> sedoheptulose 1,7-bisphosphate(4-) in the intracellular. Sedoheptulose 1,7-bisphosphate D-glyceraldehyde-3-phosphate-lyase (EC 4.1.2.-, 4.1.2.13), encoded by fba [Cthe_0349].
- 3-phosphonato-D-glyceroyl phosphate(4-) + ADP <-> 3-phospho-D-glycerate + ATP in the intracellular. ATP:3-phospho-D-glycerate 1-phosphotransferase (EC 2.7.2.3), encoded by CTHE_RS00715 [Cthe_0138] or MetaCyc_GIW8_140_MONOMER.